Thiamine metabolism in an organism or community that the file does not name
Subsystem of F. saccharivorans DSM26062 (complicatedZ/CGP), a genome-scale metabolic model of an organism or community that the file does not name. It holds 8 reactions and 6 genes.
The model file names no subsystems; reactions are grouped by the subsystem or pathway that their identifiers have in BiGG, VMH, KEGG or MetaCyc, so a group may be only a fragment of its pathway.

1. ATP:4-amino-5-hydroxymethyl-2-methylpyrimidine 5-phosphotransferase (rxn02484_c0), EC 2.7.1.49
   ATP + Toxopyrimidine => ADP + H+ + 4-Amino-5-phosphomethyl-2-methylpyrimidine  (cytosol)
   Genes: HJPPFMEN_01227

2. ATP:4-amino-2-methyl-5-phosphomethylpyrimidine phosphotransferase (rxn03108_c0), EC 2.7.4.7
   ATP + H+ + 4-Amino-5-phosphomethyl-2-methylpyrimidine => ADP + 4-Amino-2-methyl-5-diphosphomethylpyrimidine  (cytosol)
   Genes: HJPPFMEN_01227

3. 2-methyl-4-amino-5-hydroxymethylpyrimidine-diphosphate:4-methyl-5-(2-phosphoethyl)-thiazole 2-methyl-4-aminopyridine-5-methenyltransferase (rxn02305_c0), EC 2.5.1.3
   4-Methyl-5--2-phosphoethyl-thiazole + 4-Amino-2-methyl-5-diphosphomethylpyrimidine => PPi + Thiamine phosphate  (cytosol)
   Genes: HJPPFMEN_01226

4. thiamine-phosphate diphosphorylase (rxn23042_c0), EC 2.5.1.3
   2 H+ + 4-Amino-2-methyl-5-diphosphomethylpyrimidine + 2-(2-Carboxy-4-methylthiazol-5-yl)ethyl phosphate => CO2 + PPi + Thiamine phosphate  (cytosol)
   Genes: HJPPFMEN_01226

5. thiC (gene name) (rxn20643_c0), EC 4.1.99.17
   S-Adenosyl-L-methionine + AIR <=> Formate + L-Methionine + H+ + CO + 4-Amino-5-phosphomethyl-2-methylpyrimidine + 5'-Deoxyadenosine  (cytosol)
   Genes: HJPPFMEN_01228

6. ATP:thiamine diphosphotransferase (rxn00440_c0), EC 2.7.6.2
   ATP + Thiamin => AMP + TPP + H+  (cytosol)
   Genes: HJPPFMEN_01256

7. 1-Deoxy-D-xylulose-5-phosphate pyruvate-lyase (carboxylating) (rxn03909_c0), EC 2.2.1.7
   Pyruvate + H+ + Glyceraldehyde3-phosphate => CO2 + 1-deoxy-D-xylulose5-phosphate  (cytosol)
   Genes: HJPPFMEN_01553

8. ATP:4-methyl-5-(2-hydroxyethyl)-thiazole 2-phosphotransferase (rxn03075_c0), EC 2.7.1.50
   ATP + 4-Methyl-5--2-hydroxyethyl-thiazole => ADP + H+ + 4-Methyl-5--2-phosphoethyl-thiazole  (cytosol)
   Genes: HJPPFMEN_01225